Purine catabolism in Campylobacter coli BIGS0003
Subsystem of AGORA2 Campylobacter coli BIGS0003, a genome-scale metabolic model of Campylobacter coli BIGS0003, version 2.01. It holds 10 reactions and 6 genes.

reaction | equation | compartment | EC | gene rule | PMID
5aizc decarboxylase | 5-amino-1-(5-phospho-D-ribosyl)imidazole-4-carboxylate + H+ => 5-amino-1-(5-phospho-D-ribosyl)imidazole + CO2 | cytosol | 4.1.1.21 | (unknown gene and IC04_RS0100285) or IC04_RS0100285 | -
5-Hydroxyisourate amidohydrolase | 5-Hydroxyisourate + H2O <=> 5-Hydroxy-2-oxo-4-ureido-2,5-dihydro-1H-imidazole-5-carboxylate + H+ | cytosol | - | WP_038855639.1 or IC04_RS0107195 or WP_038855705.1 | -
Purine nucleoside:orthophosphate ribosyltransferase | Nebularine + phosphate <=> Purine + alpha-D-Ribose 1-phosphate | cytosol | - | WP_038855440.1 | -
Purine-Nucleoside Phosphorylase (Guanosine) | Guanosine + phosphate <=> Guanine + alpha-D-Ribose 1-phosphate | cytosol | 2.4.2.1, 2.4.2.15 | WP_038855440.1 | -
Purine-Nucleoside Phosphorylase (Deoxyguanosine) | Deoxyguanosine + phosphate <=> 2-Deoxy-D-ribose 1-phosphate + Guanine | cytosol | 2.4.2.1, 2.4.2.4 | WP_038855440.1 | -
Purine-Nucleoside Phosphorylase (Deoxyadenosine) | 2-deoxyadenosine + phosphate <=> 2-Deoxy-D-ribose 1-phosphate + Adenine | cytosol | 2.4.2.1 | WP_038855440.1 | -
Purine-Nucleoside Phosphorylase (Deoxyinosine) | Deoxyinosine + phosphate <=> 2-Deoxy-D-ribose 1-phosphate + Hypoxanthine | cytosol | 2.4.2.1, 2.4.2.4 | WP_038855440.1 | -
Purine-Nucleoside Phosphorylase (Inosine) | Inosine + phosphate <=> Hypoxanthine + alpha-D-Ribose 1-phosphate | cytosol | 2.4.2.1, 2.4.2.15 | WP_038855440.1 | -
5-Ureido-4-imidazole carboxylate hydrolase | 5-Ureido-4-imidazole carboxylate + H2O + 2 H+ <=> 4-Amino-5-imidazolecarboxylic acid + CO2 + Ammonium | cytosol | - | IC04_RS0103525 | -
Ureidoglycine aminohydrolase | H2O + Ureidoglycine <=> Ammonium + (-)-Ureidoglycolate | cytosol | 3.5.3.26 | IC04_RS0103525 | -

Genes: IC04_RS0100285, WP_038855639.1, IC04_RS0107195, WP_038855705.1, WP_038855440.1, IC04_RS0103525